One subsystem of SRR9205558.asm1 (Gibbons-Lab/2021_microbiome_course_data), a genome-scale metabolic model of an organism or community that the file does not name: 3 reactions and 4 genes.
The model file names no subsystems; reactions are grouped by the subsystem or pathway that their identifiers have in BiGG, VMH, KEGG or MetaCyc, so a group may be only a fragment of its pathway.

- FMN C17H19N4O9P + H2O → Phosphate + Riboflavin C17H20N4O6 in the cytosol. Acid phosphatase (FMN) (EC 3.1.3.102, 3.1.3.2), encoded by k141_115_26 or k141_24_74.
- GTP + 3 H2O → 2 5 Diamino 6 hydroxy 4 5 phosphoribosylamino pyrimidine + Formate + 2 H+ + Diphosphate in the cytosol. GTP cyclohydrolase II, encoded by k141_74_7.
- 2 5 Diamino 6 hydroxy 4 5 phosphoribosylamino pyrimidine + H2O + H+ → 5-Amino-6-(5'-phosphoribosylamino)uracil + Ammonium in the cytosol. Diaminohydroxyphosphoribosylaminopyrimidine deaminase, encoded by k141_116_373.

Subsystem: Riboflavin metabolism